Glycolysis / Gluconeogenesis in Lactobacillus amylovorus DSM 20531
Subsystem of Lactobacillus amylovorus DSM 20531 (Tjmoutinho/Lactobacillus), a genome-scale metabolic model of Lactobacillus amylovorus DSM 20531. It holds 17 reactions and 24 genes.
The model file names no subsystems; reactions are grouped by the subsystem or pathway that their identifiers have in BiGG, VMH, KEGG or MetaCyc, so a group may be only a fragment of its pathway.

reaction | equation | compartment | EC | gene rule | PMID
rxn00247_c: ATP:oxaloacetate carboxy-lyase (transphosphorylating;phosphoenolpyruvate-forming) | ATP + Oxaloacetate → ADP + CO2 + Phosphoenolpyruvate | cytosol | 4.1.1.49 | 1423723_._12_._peg_._1625 | -
rxn00519_c: ITP:oxaloacetate carboxy-lyase (adding ITP; phosphoenolpyruvate-forming) | Oxaloacetate + ITP ⇌ CO2 + Phosphoenolpyruvate + IDP | cytosol | 4.1.1.32 | 1423723_._12_._peg_._2124 | -
rxn00148_c: ATP:pyruvate 2-O-phosphotransferase | ATP + Pyruvate ⇌ ADP + Phosphoenolpyruvate + H+ | cytosol | 2.7.1.40 | 1423723_._12_._peg_._2141 | -
rxn00459_c: 2-phospho-D-glycerate hydro-lyase (phosphoenolpyruvate-forming) | 2-Phospho-D-glycerate ⇌ H2O + Phosphoenolpyruvate | cytosol | 4.2.1.11 | 1423723_._12_._peg_._2068 | -
rxn03482_c: Salicin 6-phosphate glucohydrolase | H2O + Salicin-6P → beta-D-Glucose 6-phosphate + Saligenin | cytosol | 3.2.1.86 | (1423723_._12_._peg_._1535 or 1423723_._12_._peg_._1892 or 1423723_._12_._peg_._2052 or 1423723_._12_._peg_._2060 or 1423723_._12_._peg_._2063 or 1423723_._12_._peg_._967) or (1423723_._12_._peg_._1535 or 1423723_._12_._peg_._1892 or 1423723_._12_._peg_._2052 or 1423723_._12_._peg_._2060 or 1423723_._12_._peg_._2063 or 1423723_._12_._peg_._967) | -
rxn02380_c: beta-D-Glucose 6-phosphate ketol-isomerase | beta-D-Glucose 6-phosphate ⇌ D-fructose-6-phosphate | cytosol | 5.3.1.9 | 1423723_._12_._peg_._1919 | -
rxn01977_c: alpha-D-Glucose 6-phosphate ketol-isomerase | D-glucose-6-phosphate ⇌ beta-D-Glucose 6-phosphate | cytosol | 5.1.3.15, 5.3.1.9 | 1423723_._12_._peg_._1919 | -
rxn00781_c: D-Glyceraldehyde-3-phosphate:NAD+ oxidoreductase(phosphorylating) | NAD + Phosphate + Glyceraldehyde3-phosphate ⇌ NADH + H+ + 1,3-Bisphospho-D-glycerate | cytosol | 1.2.1.12, 1.2.1.59 | 1423723_._12_._peg_._1857 | -
rxn01100_c: ATP:3-phospho-D-glycerate 1-phosphotransferase | ATP + 3-Phosphoglycerate ⇌ ADP + 1,3-Bisphospho-D-glycerate | cytosol | 2.7.2.3 | 1423723_._12_._peg_._1858 | -
rxn00305_c: GTP:oxaloacetate carboxy-lyase (adding GTP;phosphoenolpyruvate-forming) | Oxaloacetate + GTP → CO2 + GDP + Phosphoenolpyruvate | cytosol | 4.1.1.32 | 1423723_._12_._peg_._2124 | -
rxn00499_c: (S)-Lactate:NAD+ oxidoreductase | NAD + L-Lactate ⇌ NADH + Pyruvate + H+ | cytosol | 1.1.1.27 | (1423723_._12_._peg_._2084 or 1423723_._12_._peg_._563 or 1423723_._12_._peg_._927) or (1423723_._12_._peg_._2084 or 1423723_._12_._peg_._563 or 1423723_._12_._peg_._927) | -
rxn00747_c: D-glyceraldehyde-3-phosphate aldose-ketose-isomerase | Glyceraldehyde3-phosphate ⇌ Glycerone-phosphate | cytosol | 5.3.1.1 | 1423723_._12_._peg_._1859 | -
rxn03481_c: Arbutin 6-phosphate glucohydrolase | H2O + Arbutin-6P → Quinol + beta-D-Glucose 6-phosphate | cytosol | 3.2.1.86 | (1423723_._12_._peg_._1535 or 1423723_._12_._peg_._1892 or 1423723_._12_._peg_._2052 or 1423723_._12_._peg_._2060 or 1423723_._12_._peg_._2063 or 1423723_._12_._peg_._967) or (1423723_._12_._peg_._1535 or 1423723_._12_._peg_._1892 or 1423723_._12_._peg_._2052 or 1423723_._12_._peg_._2060 or 1423723_._12_._peg_._2063 or 1423723_._12_._peg_._967) | -
rxn01106_c: 2-Phospho-D-glycerate 2,3-phosphomutase | 2-Phospho-D-glycerate ⇌ 3-Phosphoglycerate | cytosol | 5.4.2.1, 5.4.2.11, 5.4.2.12 | 1423723_._12_._peg_._1010 or 1423723_._12_._peg_._848 | -
rxn00543_c: Ethanol:NAD+ oxidoreductase | NAD + Ethanol ⇌ NADH + H+ + Acetaldehyde | cytosol | 1.1.1.1, 1.1.1.71 | (1423723_._12_._peg_._1618 or 1423723_._12_._peg_._2047 or 1423723_._12_._peg_._96) or (1423723_._12_._peg_._1618 or 1423723_._12_._peg_._2047 or 1423723_._12_._peg_._96) | -
rxn00704_c: alpha-D-Glucose 1-phosphate 1,6-phosphomutase | Glucose-1-phosphate ⇌ D-glucose-6-phosphate | cytosol | 5.4.2.2, 5.4.2.5 | 1423723_._12_._peg_._1335 | -
rxn01171_c: D-glucose 1-epimerase | D-Glucose ⇌ beta-D-Glucose | cytosol | 5.1.3.3 | 1423723_._12_._peg_._525 | -